A KEGG organism pathway
Organism: Serratia sp. AS13 (Prokaryotes > Bacteria > Enterobacteria > Serratia)
Derived from the reference map by orthology, which does not show that the pathway is active here.

Genes
- SerAS13_4777: Arginase/agmatinase/formiminoglutamase [K01476; EC 3.5.3.1]
- SerAS13_4253: Ornithine decarboxylase [K01581; EC 4.1.1.17]

The pathway described above: Efferocytosis - Serratia sp. AS13
KEGG pathway sra04148
Class: Cellular Processes > Transport and catabolism
